One subsystem of GCA_030284685.1 (dienerlab/2026_strain_course), a genome-scale metabolic model of an organism or community that the file does not name: 14 reactions and 4 genes.

1. L-Aspartate:2-oxoglutarate aminotransferase, EC 2.6.1.1, 2.6.1.57, 2.6.1.27
   2-Oxoglutarate + L-Aspartate <-> L-Glutamate + Oxaloacetate  (cytosol)
   Genes: JASUZV010000001_1_57 or JASUZV010000017_1_5

2. L-Tryptophan:2-oxoglutarate aminotransferase, EC 2.6.1.1, 2.6.1.57, 2.6.1.27
   2-Oxoglutarate + L-Tryptophan <-> L-Glutamate + Indolepyruvate  (cytosol)
   Genes: JASUZV010000001_1_57 or JASUZV010000017_1_5

3. L-Phenylalanine:2-oxoglutarate aminotransferase, EC 2.6.1.1, 2.6.1.57, 2.6.1.27
   2-Oxoglutarate + L-Phenylalanine <-> L-Glutamate + Phenylpyruvate  (cytosol)
   Genes: JASUZV010000001_1_57 or JASUZV010000017_1_5

4. L-Tyrosine:2-oxoglutarate aminotransferase, EC 2.6.1.1, 2.6.1.57, 2.6.1.27
   2-Oxoglutarate + L-Tyrosine <-> L-Glutamate + p-hydroxyphenylpyruvate  (cytosol)
   Genes: JASUZV010000001_1_57 or JASUZV010000017_1_5

5. L-Cysteine:2-oxoglutarate aminotransferase, EC 2.6.1.1, 2.6.1.57, 2.6.1.27
   2-Oxoglutarate + L-Cysteine <-> L-Glutamate + Mercaptopyruvate  (cytosol)
   Genes: JASUZV010000001_1_57 or JASUZV010000017_1_5

6. L-Cysteate:2-oxoglutarate aminotransferase, EC 2.6.1.1, 2.6.1.57, 2.6.1.27
   2-Oxoglutarate + L-Cysteate <-> L-Glutamate + 3-Sulfopyruvate  (cytosol)
   Genes: JASUZV010000001_1_57 or JASUZV010000017_1_5

7. 3-Sulfino-L-alanine:2-oxoglutarate aminotransferase, EC 2.6.1.1, 2.6.1.57, 2.6.1.27
   2-Oxoglutarate + 3-Sulfinoalanine <-> L-Glutamate + 3-Sulfinopyruvate  (cytosol)
   Genes: JASUZV010000001_1_57 or JASUZV010000017_1_5

8. 5-Hydroxy-L-tryptophan:2-oxoglutarate aminotransferase, EC 2.6.1.1, 2.6.1.57, 2.6.1.27
   2-Oxoglutarate + 5-Hydroxy-L-tryptophan <-> L-Glutamate + 5-Hydroxyindolepyruvate  (cytosol)
   Genes: JASUZV010000001_1_57 or JASUZV010000017_1_5

9. 2-keto-4-methylthiobutyrate transamination, EC 2.6.1.1, 2.6.1.57, 2.6.1.27
   L-Glutamate + 4-methylthio 2-oxobutyrate <-> L-Methionine + 2-Oxoglutarate  (cytosol)
   Genes: JASUZV010000001_1_57 or JASUZV010000017_1_5

10. L-erythro-4-Hydroxyglutamate:2-oxoglutarate aminotransferase, EC 2.6.1.1, 2.6.1.57, 2.6.1.27
   2-Oxoglutarate + (2S,4R)-2-amino-4-hydroxypentanedioate <-> L-Glutamate + (2R)-2-hydroxy-4-oxopentanedioate  (cytosol)
   Genes: JASUZV010000001_1_57 or JASUZV010000017_1_5

11. phenylpyruvate carboxy-lyase (phenylacetaldehyde-forming), EC 4.1.1.43
   H+ + Phenylpyruvate -> CO2 + alpha-Tolualdehyde  (cytosol)
   Genes: JASUZV010000003_1_84

12. Phenylacetaldehyde:NAD+ oxidoreductase, EC 1.2.1.5
   H2O + NAD + alpha-Tolualdehyde <-> H+ + NADH + PACT  (cytosol)
   Genes: JASUZV010000005_1_59

13. 3-(indol-3-yl)pyruvate carboxy-lyase [(2-indol-3-yl)acetaldehyde-forming], EC 4.1.1.43
   H+ + Indolepyruvate -> CO2 + Indoleacetaldehyde  (cytosol)
   Genes: JASUZV010000003_1_84

14. L-arogenate:2-oxoglutarate aminotransferase, EC 2.6.1.1, 2.6.1.57, 2.6.1.27
   Oxaloacetate + Pretyrosine <-> L-Aspartate + Prephenate  (cytosol)
   Genes: JASUZV010000001_1_57 or JASUZV010000017_1_5

Subsystem: L-phenylalanine degradation II (anaerobic)